Reactions with no subsystem in Campylobacter jejuni subsp jejuni 04197
Subsystem of AGORA2 Campylobacter jejuni subsp jejuni 04197, a genome-scale metabolic model of Campylobacter jejuni subsp jejuni 04197, version 2.01. It holds 23 reactions and 8 genes.

- ADP [cytosol] + 4 proton [periplasm] + hydrogenphosphate [cytosol] => ATP [cytosol] + Water [cytosol] + 3 proton [cytosol]. ATP synthase (four protons for one ATP), periplasmatic, no gene assigned.
- 2 proton [cytosol] + 0.5 O2 [cytosol] + Ubiquinol-8 [cytosol] => Water [cytosol] + 2 proton [periplasm] + Ubiquinone-8 [cytosol]. cytochrome oxidase bd (ubiquinol-8: 2 protons), periplasmatic, no gene assigned.
- proton + Nicotinamide adenine dinucleotide - reduced + Riboflavin => Nicotinamide adenine dinucleotide + Reduced riboflavin in the cytosol. flavin reductase (NAD) (EC 1.5.1.36, 1.5.1.41), encoded by CJMHH4_RS04180.
- Hydrogen [cytosol] + 2 proton [cytosol] + Ubiquinone-8 [cytosol] => 2 proton [periplasm] + Ubiquinol-8 [cytosol]. hydrogenase (ubiquinone-8: 2 protons), periplasmatic, no gene assigned.
- proton + Nicotinamide adenine dinucleotide - reduced + Ubiquinone-8 => Nicotinamide adenine dinucleotide + Ubiquinol-8 in the cytosol. NADH dehydrogenase (ubiquinone-8 ) (EC 1.6.5.3), encoded by WP_002851266.1.
- 4.5 proton [cytosol] + Nicotinamide adenine dinucleotide - reduced [cytosol] + Ubiquinone-8 [cytosol] => 3.5 proton [periplasm] + Nicotinamide adenine dinucleotide [cytosol] + Ubiquinol-8 [cytosol]. NADH dehydrogenase (ubiquinone-8 & 3.5 protons), periplasmatic, no gene assigned.
- Nitrate [periplasm] + Ubiquinol-8 [cytosol] => Water [periplasm] + Nitrite [periplasm] + Ubiquinone-8 [cytosol]. Respiratory nitrate reductase, periplasmic (Ubiquinol), periplasmatic, no gene assigned.
- 2 proton [periplasm] + 3 Menaquinol 8 [cytosol] + Nitrite [periplasm] => 2 Water [periplasm] + 3 Menaquinone 8 [cytosol] + Ammonium [periplasm]. Ammonia-forming cytochrome c nitrite reductase, periplasmic (Menaquinol), periplasmatic, no gene assigned.
- Hydrogen [cytosol] + 2 proton [cytosol] + Menaquinone 8 [cytosol] => 2 proton [periplasm] + Menaquinol 8 [cytosol]. Hydrogenase (menaquinone8: 2 protons), periplasmatic, no gene assigned.
- 4 proton [cytosol] + Menaquinol 8 [cytosol] + 0.5 O2 [cytosol] => Water [cytosol] + 4 proton [periplasm] + Menaquinone 8 [cytosol]. Cytochrome oxidase, proton pump (Menaquinol), periplasmatic, no gene assigned.
- proton + Menaquinone 8 + Nicotinamide adenine dinucleotide - reduced => Menaquinol 8 + Nicotinamide adenine dinucleotide in the cytosol. NADH dehydrogenase (menaquinone-8 & 0 protons) (EC 1.6.5.3), encoded by WP_002851266.1.
- 2 proton [cytosol] + Menaquinol 8 [cytosol] + 0.5 O2 [cytosol] => Water [cytosol] + 2 proton [periplasm] + Menaquinone 8 [cytosol]. cytochrome oxidase bd (menaquinol-8: 2 protons), periplasmatic, no gene assigned.
- 0.0030965 10-Formyltetrahydrofolate + 0.0030965 2-Demethylmenaquinone 8 + 0.0030965 5-Methyltetrahydrofolate + 0.0030965 acyl carrier protein + 0.025011 Peptidoglycan polymer (n subunits) + 0.0030965 Adenosylcobalamin + 0.42793 L-alanine + 0.0030965 S-Adenosyl-L-methionine + 0.2467 L-arginine + 0.20083 L-asparagine + 0.20083 L-aspartate + 40.1102 ATP + 0.0030965 calcium(2+) + 0.0030965 Chloride + 0.010648 cardiolipin (tetraoctadecanoyl, n-C18:0) + 0.010648 cardiolipin (14-methyl-hexadecanoyl, anteiso-C17) + 0.010648 cardiolipin (15-methyl-hexadecanoyl, iso-C17) + 0.0030965 Coenzyme A + 0.0030965 Co2+ + 0.025011 core oligosaccharide lipid A + 0.084104 CTP + 0.0030965 Cu2+ + 0.076147 L-cysteine + 0.022305 dATP + 0.0097425 dCTP + 0.0097425 dGTP + DNA replication + 0.02504 dTDP-L-rhamnose + 0.022305 dTTP + 0.0030965 Flavin adenine dinucleotide oxidized + 0.0030965 Fe2+ + 0.0030965 Fe3+ + 0.21909 L-glutamine + 0.21909 L-glutamate + 0.50987 Glycine + 0.0030965 Reduced glutathione + 0.13541 GTP + 35.5403 Water + 0.079264 L-histidine + 0.2418 L-isoleucine + 0.0030965 potassium + 0.02504 KDO(2)-lipid IV(A) with laurate + 0.37539 L-leucine + 0.28544 L-lysine + 0.1278 L-methionine + 0.0030965 magnesium + 0.0030965 Mn2+ + 0.0030965 Menaquinone 8 + 0.0030965 Nicotinamide adenine dinucleotide + 0.0030965 Nicotinamide adenine dinucleotide phosphate + 0.010648 phosphatidylethanolamine (dioctadecanoyl, n-C18:0) + 0.010648 Phosphatidylethanolamine (14-methyl-hexadecanoyl, anteiso-C17) + 0.010648 Phosphatidylethanolamine (15-methyl-hexadecanoyl, iso-C17) + 0.010648 Phosphatidylglycerol (dioctadecanoyl, n-C18:0) + 0.010648 Phosphatidylglycerol (14-methyl-hexadecanoyl, anteiso-C17) + 0.010648 Phosphatidylglycerol (15-methyl-hexadecanoyl, iso-C17) + 0.15452 L-phenylalanine + 0.0030965 Protoheme + 0.18435 L-proline + Protein biosynthesis + 0.0030965 Putrescine + 0.0030965 Pyridoxal 5-phosphate + 0.0030965 Ubiquinone-8 + 0.0030965 Riboflavin + RNA transcription + 0.17946 L-serine + 0.0030965 Siroheme + 0.0030965 sulfate + 0.0030965 Spermidine + 0.0030965 5,6,7,8-Tetrahydrofolate + 0.0030965 Thiamine diphosphate + 0.21107 L-threonine + 0.047202 L-tryptophan + 0.12068 L-tyrosine + 0.025011 Undecaprenyl diphosphate + 0.090832 UTP + 0.35223 L-valine + 0.0030965 Zinc => 0.025011 Peptidoglycan polymer (n-1 subunits) + 40 ADP + 0.0030965 apoprotein + Produced biomass + 0.0030965 Cobinamide + 0.0030965 5,6-Dimethylbenzimidazole + 40 proton + 39.9969 hydrogenphosphate + 0.48461 Diphosphate in the cytosol. bio1, no gene assigned.
- Dimethyl sulfoxide [periplasm] + Menaquinol 8 [cytosol] => Dimethyl sulfide [periplasm] + Water [periplasm] + Menaquinone 8 [cytosol]. Dimethyl sulfoxide reductase (Menaquinol), periplasmatic, no gene assigned.
- Menaquinol 8 [cytosol] + Nitrate [periplasm] => Water [periplasm] + Menaquinone 8 [cytosol] + Nitrite [periplasm]. Respiratory nitrate reductase, periplasmic (Menaquinol), periplasmatic, no gene assigned.
- 2 proton [periplasm] + Nitrite [periplasm] + 3 Ubiquinol-8 [cytosol] => 2 Water [periplasm] + Ammonium [periplasm] + 3 Ubiquinone-8 [cytosol]. Ammonia-forming cytochrome c nitrite reductase, periplasmic (Ubiquinol), periplasmatic, no gene assigned.
- proton [periplasm] + Menaquinol 8 [cytosol] + Trimethylamine N-oxide [periplasm] => Water [periplasm] + Menaquinone 8 [cytosol] + trimethylamine [periplasm]. Trimethylamine N-oxide reductase menaquinol 8 (extracellular) irreversible, periplasmatic, no gene assigned.
- 2-Demethylmenaquinol 8 [cytosol] + proton [periplasm] + Trimethylamine N-oxide [periplasm] <=> 2-Demethylmenaquinone 8 [cytosol] + Water [periplasm] + trimethylamine [periplasm]. Trimethylamine N-oxide reductase demethylmenaquinol 8 (extracellular), periplasmatic, no gene assigned.
- 2-Demethylmenaquinone 8 + Hydrogen => 2-Demethylmenaquinol 8 in the cytosol. Hydrogenase (Demethylmenaquinone-8: 2 protons) (EC 1.12.99.6), encoded by CJMHH4_RS06320 and unknown gene.
- 2-Demethylmenaquinol 8 [cytosol] + Dimethyl sulfoxide [periplasm] => 2-Demethylmenaquinone 8 [cytosol] + Dimethyl sulfide [periplasm] + Water [periplasm]. Dimethyl sulfoxide reductase (2-demethylmenaquinone), periplasmatic, no gene assigned.
- 2-Demethylmenaquinone 8 + proton + Nicotinamide adenine dinucleotide - reduced => 2-Demethylmenaquinol 8 + Nicotinamide adenine dinucleotide in the cytosol. NADH dehydrogenase (demethylmenaquinone-8 & 0 protons) (EC 1.6.5.3), encoded by WP_002851266.1.
- 2 Ferrocytochrome C + 2 proton + 0.5 O2 => 2 Ferricytochrome c + Water in the cytosol. cytochrome-c oxidase (2 protons) (EC 1.9.3.1), encoded by CJMHH4_RS03580 or CJMHH4_RS03575 or CJMHH4_RS03570 or CJMHH4_RS03565.
- 6 Ferricytochrome c + 2 Water + Ammonium <=> 6 Ferrocytochrome C + 8 proton + Nitrite in the cytosol. Cytochrome c nitrite reductase (EC 1.7.2.2), encoded by CJMHH4_RS06875.

Genes: CJMHH4_RS03580, CJMHH4_RS03575, CJMHH4_RS03570, CJMHH4_RS03565, CJMHH4_RS04180, CJMHH4_RS06320, WP_002851266.1, CJMHH4_RS06875